AGORA2 Salmonella enterica subsp enterica serovar Agona str 15 H 03: Folate metabolism
Organism: Salmonella enterica subsp enterica serovar Agona str 15 H 03
28 reactions and 29 genes.

1. 4-amino-4-deoxychorismate synthase (ADCS), EC 2.6.1.85
   chorismate + L-glutamine → 4-amino-4-deoxychorismate + L-glutamate  (cytosol)
   Genes: 1265680.3.1738_21.peg or 1265680.3.1927_22.peg
   MetaNetX MNXR30623

2. 4-aminobenzoate synthase (ADCL), EC 4.1.3.38
   4-amino-4-deoxychorismate → 4-Aminobenzoate + H+ + Pyruvate  (cytosol)
   Genes: 1265680.3.2707.peg
   MetaNetX MNXR467

3. dihydropteroate synthase (DHPS), EC 2.5.1.15
   2-Amino-4-hydroxy-6-hydroxymethyl-7,8-dihydropteridine + 4-Aminobenzoate → Dihydropteroate + H2O  (cytosol)
   Genes: (SA15_RS14330 or WP_000764711.1) or WP_000445179.1
   MetaNetX MNXR1587

4. dihydrofolate synthase (DHFS), EC 6.3.2.12
   ATP + Dihydropteroate + L-glutamate → ADP + 7,8-Dihydrofolate + H+ + phosphate  (cytosol)
   Genes: 1265680.3.3102_11_19.peg
   MetaNetX MNXR32670

5. dihydrofolate reductase (DHFOR2), EC 1.5.1.3
   7,8-Dihydrofolate + NADP+ ⇌ Folate + NADPH  (cytosol)
   Genes: SA15_RS08400 or WP_000624379.1
   MetaNetX MNXR2269

6. Dihydrofolate Reductase (DHFR), EC 1.5.1.3
   7,8-Dihydrofolate + H+ + NADPH ⇌ NADP+ + 5,6,7,8-Tetrahydrofolate  (cytosol)
   Genes: 1265680.3.355_12.peg
   Rhea 15012; KEGG R00939; MetaNetX MNXR97401

7. 5-Formyltetrahydrofolate:L-glutamate N-formiminotransferase (5MTHFGLUNFT)
   5-formyltetrahydrofolate(2-) + L-glutamate ⇌ H+ + N-Formyl-L-glutamate + 5,6,7,8-Tetrahydrofolate  (cytosol)
   Genes: WP_001285165.1 or SA15_RS26295

8. TetrahydrofolateL-glutamate gamma-ligase (ADP-forming) (FPGS_tm), EC 6.3.2.17
   ATP + L-glutamate + 5,6,7,8-Tetrahydrofolate → ADP + H+ + phosphate + Tetrahydrofolyl-[Glu](2)  (cytosol)
   Genes: 1265680.3.3102_11_19.peg
   MetaNetX MNXR82872

9. Glutamate formiminotransferase (EC 2.1.2.5) @ Glutamate formyltransferase (GLUFORT)
   5-Formiminotetrahydrofolate + L-glutamate ⇌ N-Formimidoyl-L-glutamate + H+ + 5,6,7,8-Tetrahydrofolate  (cytosol)
   Genes: WP_001285165.1 or SA15_RS26295
   MetaNetX MNXR32839

10. Glycine Cleavage System (GLYCL), EC 2.1.2.10
   Glycine + NAD+ + 5,6,7,8-Tetrahydrofolate → CO2 + 5,10-Methylenetetrahydrofolate + NADH + Ammonium  (cytosol)
   Genes: WP_000972961.1 or (WP_001028589.1 or SA15_RS13465)
   MetaNetX MNXR83036

11. methylenetetrahydrofolate reductase NADPH2 (METFR), EC 1.5.1.20
   5-Methyltetrahydrofolate + NADP+ ⇌ 2 H+ + 5,10-Methylenetetrahydrofolate + NADPH  (cytosol)
   Genes: WP_000007508.1 or SA15_RS22060
   MetaNetX MNXR3645

12. Methylenetetrahydrofolate Dehydrogenase (NADP) (MTHFD), EC 1.5.1.5
   5,10-Methylenetetrahydrofolate + NADP+ ⇌ 5,10-Methenyltetrahydrofolate + NADPH  (cytosol)
   Genes: SA15_RS10635 and SA15_RS10635
   Rhea 22815; KEGG R01220; MetaNetX MNXR101749

13. aminomethyltransferase (FOMETR)
   5-formyltetrahydrofolate(2-) + H+ ⇌ H2O + 5,10-Methenyltetrahydrofolate  (cytosol)
   Genes: SA15_RS13465 or WP_001028589.1
   MetaNetX MNXR2272

14. Methenyltetrahydrofolate Cyclohydrolase (MTHFC), EC 3.5.4.9
   H2O + 5,10-Methenyltetrahydrofolate ⇌ 10-Formyltetrahydrofolate + H+  (cytosol)
   Genes: SA15_RS10635 and SA15_RS10635
   Rhea 23703; KEGG R01655; MetaNetX MNXR101748

15. Folylpolyglutamate Synthetase (10Fthf) (FPGS7), EC 6.3.2.17
   10-Formyltetrahydrofolate + ATP + 4 L-glutamate → 10-formyltetrahydrofolate-[Glu](5) + ADP + 3 H2O + H+ + phosphate  (cytosol)
   Genes: SA15_RS20790 and SA15_RS20790
   MetaNetX MNXR81305

16. formyltetrahydrofolate deformylase (FTHFD), EC 3.5.1.10
   10-Formyltetrahydrofolate + H2O → Formate + H+ + 5,6,7,8-Tetrahydrofolate  (cytosol)
   Genes: SA15_RS17855 or WP_001191152.1
   MetaNetX MNXR2317

17. rxn03005 (THFHL)
   N2-Formyl-N1-(5-phospho-D-ribosyl)glycinamide + 2 H+ + 5,6,7,8-Tetrahydrofolate ⇌ N1-(5-Phospho-D-ribosyl)glycinamide + H2O + 5,10-Methenyltetrahydrofolate  (cytosol)
   Genes: SA15_RS13465 or WP_001028589.1

18. dihydropteroate synthase (FOLD3), EC 2.5.1.15
   2-Amino-4-hydroxy-6-hydroxymethyl-7,8-dihydropteridine diphosphate + 4-Aminobenzoate → Dihydropteroate + Diphosphate  (cytosol)
   Genes: 1265680.3.1654.peg
   MetaNetX MNXR69004

19. Meso-diaminopimelate D-dehydrogenase (DAPMDH), EC 1.4.1.16
   meso-2,6-Diaminoheptanedioate + H2O + NADP+ ⇌ H+ + L-2-Amino-6-oxopimelate + NADPH + Ammonium  (cytosol)
   Genes: 1265680.3.111.peg
   MetaNetX MNXR93769

20. Dihydroneopterin triphosphate pyrophosphatase (DNTPPA), EC 3.6.1.-
   7,8-dihydroneopterin 3-triphosphate(4-) + H2O → Dihydroneopterin monophosphate + H+ + Diphosphate  (cytosol)
   MetaNetX MNXR1717

21. Dihydroneopterin monophosphate dephosphorylase (DNMPPA), EC 3.6.1.-
   Dihydroneopterin monophosphate + H2O → Dihydroneopterin + phosphate  (cytosol)
   MetaNetX MNXR1716

22. dihydroneopterin aldolase (DHNPA), EC 4.1.2.25
   Dihydroneopterin → 2-Amino-4-hydroxy-6-hydroxymethyl-7,8-dihydropteridine + glycolaldehyde  (cytosol)
   Genes: 1265680.3.1569_7.peg
   MetaNetX MNXR1567

23. 2-amino-4-hydroxy-6-hydroxymethyldihydropteridine diphosphokinase (HPPK), EC 2.7.6.3
   2-Amino-4-hydroxy-6-hydroxymethyl-7,8-dihydropteridine + ATP → 2-Amino-4-hydroxy-6-hydroxymethyl-7,8-dihydropteridine diphosphate + AMP + H+  (cytosol)
   Genes: 1265680.3.4131.peg
   MetaNetX MNXR55638

24. 5-Formethyltetrahydrofolate Cyclo-Ligase (FTHFCL), EC 6.3.3.2
   5-formyltetrahydrofolate(2-) + ATP → ADP + 5,10-Methenyltetrahydrofolate + phosphate  (cytosol)
   Genes: (WP_006493293.1 or SA15_RS07580) or WP_001263741.1
   Rhea 10491; KEGG R02301; MetaNetX MNXR99668

25. GTP 7, 8-8, 9-Dihydrolase (r0120), EC 3.5.4.16
   GTP + H2O → Formamidopyrimidine nucleoside triphosphate  (cytosol)
   Genes: SA15_RS19530
   MetaNetX MNXR2834

26. Formamidopyrimidine Nucleoside Triphosphate 7, 8-8, 9-Dihydrolase (r0775), EC 3.5.4.16
   Formamidopyrimidine nucleoside triphosphate + H2O → 2,5-Diaminopyrimidine nucleoside triphosphate + Formate + H+  (cytosol)
   Genes: SA15_RS19530
   MetaNetX MNXR85297

27. GTP 7, 8-8, 9-Dihydrolase (r0777), EC 3.5.4.16
   2,5-Diaminopyrimidine nucleoside triphosphate → 2,5-Diamino-6-(5-triphosphoryl-3,4-trihydroxy-2-oxopentyl)- amino-4-oxopyrimidine  (cytosol)
   Genes: SA15_RS19530
   MetaNetX MNXR74388

28. 2-Amino-4-Hydroxy-6- (Erythro-1, 2, 3-Trihydroxypropyl) Dihydropteridine Triphosphate 7, 8-8, 9-Dihydrolase (r0708), EC 3.5.4.16
   7,8-dihydroneopterin 3-triphosphate(4-) + H2O → 2,5-Diamino-6-(5-triphosphoryl-3,4-trihydroxy-2-oxopentyl)- amino-4-oxopyrimidine  (cytosol)
   Genes: SA15_RS19530
   MetaNetX MNXR74304